Aminobenzoate degradation in Ruminococcus sp. CAG:403 (metagenomic species pangenome msp_0405)
Subsystem of Gut microbiome atlas model msp_0405, a genome-scale metabolic model of Ruminococcus sp. CAG:403 (metagenomic species pangenome msp_0405). It holds 4 reactions.
The model file names no subsystems; reactions are grouped by the subsystem or pathway that their identifiers have in BiGG, VMH, KEGG or MetaCyc, so a group may be only a fragment of its pathway.

1. 4-Nitrophenyl phosphate phosphohydrolase (rxn02166), EC 3.1.3.1, 3.1.3.2, 3.1.3.41
   H2O + 4-Nitrophenyl phosphate → Phosphate + H+ + PNP  (cytosol)

2. NADPH:p-benzoquinone oxidoreductase (rxn03558), EC 1.6.5.6, 1.6.5.2
   NADPH + H+ + Chinone → NADP + Quinol  (cytosol)

3. Nitrile aminohydrolase (rxn03870), EC 3.5.5.1
   2 H2O + Cyanobenzene ⇌ NH3 + Benzoate  (cytosol)

4. 3-hydroxy-5-oxohexanoyl-CoA:acetate CoA-transferase (rxn07623), EC 2.8.3.8
   Acetyl-CoA + 3-Hydroxy-5-oxohexanoate ⇌ Acetate + 3-Hydroxy-5-oxohexanoyl-CoA  (cytosol)